One subsystem of AGORA2 Streptococcus pneumoniae SV35, a genome-scale metabolic model of Streptococcus pneumoniae SV35, version 2.01: 9 reactions and 8 genes.

- apoprotein + CoA → acyl carrier protein + H+ + adenosine 3,5-bismonophosphate(4-) in the cytosol. acyl-carrier protein synthase (EC 2.7.8.7), encoded by CGSSPSV35_RS12265. MetaNetX MNXR81542.
- 2-Dehydropantoate + H+ + NADPH ⇌ NADP+ + (R)-Pantoate in the cytosol. 2 dehydropantoate 2 reductase (EC 1.1.1.169), encoded by CGSSPSV35_RS06620. MetaNetX MNXR1788.
- ATP + (R)-Pantothenate → D-4-Phosphopantothenate + ADP + H+ in the cytosol. Pantothenate Kinase (EC 2.7.1.33), encoded by 497738.3.957_7.peg. Rhea 16376; KEGG R03018; MetaNetX MNXR103050.
- D-4-Phosphopantothenate + ATP + L-cysteine → N-((R)-4-Phosphopantothenoyl)-L-cysteine + AMP + H+ + Diphosphate in the cytosol. Phosphopantothenate-Cysteine Ligase (EC 6.3.2.-, 6.3.2.5), encoded by CGSSPSV35_RS09905. Rhea 25159; KEGG R04230; MetaNetX MNXR103120.
- N-((R)-4-Phosphopantothenoyl)-L-cysteine + H+ → CO2 + Pantetheine 4-phosphate in the cytosol. Phosphopantothenoylcysteine Decarboxylase (EC 4.1.1.36), encoded by 497738.3.1324.peg. Rhea 16796; KEGG R03269; MetaNetX MNXR103098.
- ATP + H+ + Pantetheine 4-phosphate → Dephospho-CoA + Diphosphate in the cytosol. Phosphopantetheine Adenylyltransferase (Ec 2.7.7.3), encoded by 497738.3.2006_15.peg. MetaNetX MNXR4514.
- ATP + Dephospho-CoA → ADP + CoA + H+ in the cytosol. Dephospho Coenzyme A Kinase (EC 2.7.1.24), encoded by 497738.3.1091_12.peg. Rhea 18248; KEGG R00130; MetaNetX MNXR97762.
- ATP + pantetheine ⇌ ADP + H+ + Pantetheine 4-phosphate in the cytosol. ATP:Pantothenate 4-Phosphotransferase (EC 2.7.1.33), encoded by 497738.3.957_7.peg. MetaNetX MNXR5843.
- D-4-Phosphopantothenate + CTP + L-cysteine → N-((R)-4-Phosphopantothenoyl)-L-cysteine + CMP + H+ + Diphosphate in the cytosol. (R)-4-Phosphopantothenate:L-Cysteine Ligase Ec:6.3.2.5, encoded by 497738.3.1323.peg. MetaNetX MNXR4400.

Genes: CGSSPSV35_RS12265, 497738.3.1091_12.peg, CGSSPSV35_RS06620, 497738.3.957_7.peg, 497738.3.1324.peg, CGSSPSV35_RS09905, 497738.3.2006_15.peg, 497738.3.1323.peg

Subsystem: CoA synthesis